AGORA2 Staphylococcus aureus subsp aureus CIGC348: Unassigned
Organism: Staphylococcus aureus subsp aureus CIGC348
5 reactions and 4 genes.

- ATP + proton + Propionate -> Propinol adenylate + Diphosphate in the cytosol. Propanoate:CoA ligase (AMP-forming) irreversible, encoded by DH48_RS16700.
- Propinol adenylate + Coenzyme A <-> AMP + proton + Propanoyl-CoA in the cytosol. Propinol Adenylate:Coa Ligase (AMP-Forming) Ec:6.2.1.17 Ec:6.2.1.1, encoded by DH48_RS16700.
- ATP + D-glycerate -> 3-Phospho-D-glycerate + ADP + proton in the cytosol. ATP:(R)-Glycerate 3-Phosphotransferase Ec:2.7.1.31, encoded by DH48_RS05700 or DH48_RS11180.
- Isocitrate + Nicotinamide adenine dinucleotide phosphate <-> oxalatosuccinate(3-) + proton + Nicotinamide adenine dinucleotide phosphate - reduced in the cytosol. Isocitrate:NADP+ Oxidoreductase (Decarboxylating) Ec:1.1.1.42, encoded by DH48_RS16510.
- oxalatosuccinate(3-) + proton -> 2-Oxoglutarate + Carbon dioxide in the cytosol. Oxalosuccinate:NADP+ Oxidoreductase (Decarboxylating) Ec:1.1.1.42, encoded by DH48_RS16510.

Genes: DH48_RS16510, DH48_RS16700, DH48_RS05700, DH48_RS11180